Path2Models BMID000000142635: Arginine and proline metabolism
Organism: Mycoplasma gallisepticum NC06_2006.080-5-2P
2 reactions and 2 genes.
The model assigns no subsystems; reactions are grouped by the KEGG pathway of their KEGG reaction, so a group may be only a fragment of its pathway. Arrows are two-way because the pipeline did not curate directions.

- H2O + L-argininium(1+) <-> NH4(+) + L-citrulline zwitterion in the intracellular. L-Arginine iminohydrolase (EC 3.5.3.15, 3.5.3.6), encoded by HFMG06NCA_2520 or HFMG06NCA_3362.
- 4 H2O + 2 L-citrulline zwitterion + 2 nitric oxide + 3 NADP(+) <-> H(+) + 4 dioxygen + 3 NADPH + 2 L-argininium(1+) in the intracellular. L-Arginine,NADPH:oxygen oxidoreductase (nitric-oxide-forming) (EC 1.14.13.165, 1.14.13.39), encoded by HFMG06NCA_2520 or HFMG06NCA_3362.